One subsystem of Path2Models BMID000000141056, a genome-scale metabolic model of Xylella fastidiosa (strain Temecula1 / ATCC 700964): 5 reactions and 3 genes.
The model assigns no subsystems; reactions are grouped by the KEGG pathway of their KEGG reaction, so a group may be only a fragment of its pathway. Arrows are two-way because the pipeline did not curate directions.

1. Donor:hydrogen-peroxide oxidoreductase, EC 1.11.1.21, 1.11.1.7
   4-hydroxycinnamyl alcohol <-> p-hydroxyphenyl lignin  (intracellular)
   Genes: PD1278

2. Donor:hydrogen-peroxide oxidoreductase, EC 1.11.1.21, 1.11.1.7
   coniferol <-> guaiacyl lignin  (intracellular)
   Genes: PD1278

3. Donor:hydrogen-peroxide oxidoreductase, EC 1.11.1.21, 1.11.1.7
   sinapyl alcohol <-> syringal lignin  (intracellular)
   Genes: PD1278

4. beta-D-Glucosyl-2-coumarinate glucohydrolase, EC 3.2.1.21
   H2O + cis-beta-D-glucosyl-2-hydroxycinnamate <-> cis-2-coumarate + D-glucopyranose  (intracellular)
   Genes: PD1640 or PD1829

5. R04999
   H2O + coumarin <-> H(+) + cis-2-coumarate  (intracellular)

Genes: PD1278, PD1640, PD1829

Subsystem: Phenylpropanoid biosynthesis